Pyruvate metabolism in Kingella kingae
Subsystem of 504.11 (emmamglass/Bacterial_Pathogens_GENRE_Database), a genome-scale metabolic model of Kingella kingae. It holds 10 reactions and 13 genes.
The model file names no subsystems; reactions are grouped by the subsystem or pathway that their identifiers have in BiGG, VMH, KEGG or MetaCyc, so a group may be only a fragment of its pathway.
The model names genes by KEGG entries, such as kki:KKKWG1_1351. These are probably homologs, not this organism's own genes.

reaction | equation | compartment | EC | gene rule | PMID
Malate Dehydrogenase (Oxaloacetate Decarboxylating) (Nadp+) | L-Malate + NADP <-> NADPH + CO2 + Pyruvate | cytosol | 1.1.1.40 | kki:KKKWG1_1351 | -
(R)-Lactate:ferricytochrome-c 2-oxidoreductase | D-Lactate + 2 Cytochrome c3+ <-> Pyruvate + 2 H+ + 2 Cytochrome c2+ | cytosol | 1.1.2.4 | rru:Rru_A0442 | -
ATP:pyruvate, water phosphotransferase | H2O + ATP + Pyruvate -> Phosphate + AMP + Phosphoenolpyruvate + 3 H+ | cytosol | 2.7.9.2 | kki:KKKWG1_0637 | -
Phosphoenolpyruvate Carboxylase | H2O + CO2 + Phosphoenolpyruvate <-> Phosphate + Oxaloacetate + H+ | cytosol | 4.1.1.31 | kki:KKKWG1_2070 | -
NTP:pyruvate O2-phosphotransferase | NTP + Pyruvate <-> NDP + Phosphoenolpyruvate + H+ | cytosol | 2.7.1.40 | kki:KKKWG1_0896 | -
D-Lactate Dehydrogenase | NAD + D-Lactate <-> NADH + Pyruvate + H+ | cytosol | 1.1.1.28 | kki:KKKWG1_1556 | -
L-Lactate Dehydrogenase (Ferricytochrome) | L-Lactate + 2 Cytochrome c3+ <-> Pyruvate + 2 H+ + 2 Cytochrome c2+ | cytosol | 1.1.2.3 | kki:KKKWG1_2032 | -
Glyoxalase Ii | (R)-S-Lactoylglutathione + H2O <-> GSH + H+ + D-Lactate | cytosol | 3.1.2.6 | kki:KKKWG1_0136 or kki:KKKWG1_1063 or srg:XF24_00487 or sht:KO02_11535 | -
(R)-S-Lactoylglutathione methylglyoxal-lyase (isomerizing) | (R)-S-Lactoylglutathione <-> 2-Oxopropanal + GSH | cytosol | 4.4.1.5 | kki:KKKWG1_2056 | -
Acetyl-CoA hydrolase | H2O + Acetyl-CoA -> CoA + Acetate + H+ | cytosol | 3.1.2.1 | dat:HRM2_15970 | -

Genes: rru:Rru_A0442, kki:KKKWG1_1351, kki:KKKWG1_0136, kki:KKKWG1_1063, srg:XF24_00487, sht:KO02_11535, kki:KKKWG1_0637, kki:KKKWG1_1556, kki:KKKWG1_2032, kki:KKKWG1_2070, kki:KKKWG1_0896, kki:KKKWG1_2056, dat:HRM2_15970